One subsystem of . (ModelSEED/MicrobiomeNotebooks), a genome-scale metabolic model of Bilophila wadsworthia ATCC 49260: 15 reactions and 5 genes.
The model file names no subsystems; reactions are grouped by the subsystem or pathway that their identifiers have in BiGG, VMH, KEGG or MetaCyc, so a group may be only a fragment of its pathway.

reaction | equation | compartment | EC | gene rule | PMID
S-(hydroxymethyl)glutathione synthase | GSH + Formaldehyde ⇌ S-(Hydroxymethyl)glutathione | cytosol | 4.4.1.22 | - | -
(R)-(homo)3citrate dehydratase | (R)-(homo)3citrate → H2O + cis-(homo)3aconitate | cytosol | 4.2.1.114 | - | -
cis-(homo)3aconitate hydrolase | cis-(homo)3aconitate + H2O → (-)threo-iso(homo)3citrate | cytosol | 4.2.1.114 | - | -
rxn11858 | 2-Oxoadipate + H2O + Acetyl-CoA → (R)-(homo)2citrate + CoA + H+ | cytosol | 4.1.3.- | - | -
(R)-(homo)2citrate dehydratase | (R)-(homo)2citrate → H2O + cis-(homo)2aconitate | cytosol | 4.2.1.114 | - | -
cis-(homo)2aconitate hydrolase | cis-(homo)2aconitate + H2O → (-)threo-iso(homo)2citrate | cytosol | 4.2.1.114 | - | -
7-mercaptoheptanoylthreonine synthase | ATP + L-Threonine + 7-mercaptoheptanoic acid → ADP + Phosphate + H+ + 7-mercaptoheptanoylthreonine | cytosol | - | - | -
coenzyme b synthatse | 7-mercaptoheptanoylthreonine + ATP → ADP + HTP | cytosol | 2.7.1.- | - | -
(2S)-lactyl-2-diphospho-5'-guanosine:7,8-didemethyl-8-hydroxy-5-deazariboflavin lactylphosphotransferase | 7,8-didemethyl-8-hydroxy-5-deazariboflavin + lactyl-(2)-diphospho-(5')-guanosine → H+ + GMP + 10-[(2S,3S,4R)-5-{[(1S)-1-carboxylatoethyl phosphonato]oxy}-2,3,4-trihydroxypentyl]-8-hydroxy- 2,4-dioxo-2H,3H,4H,10H-pyrimido[4,5-b]quinolin-3-ide | cytosol | 2.7.8.28 | - | -
L-glutamate:coenzyme F420-0 ligase (GDP-forming) | 10-[(2S,3S,4R)-5-{[(1S)-1-carboxylatoethyl phosphonato]oxy}-2,3,4-trihydroxypentyl]-8-hydroxy- 2,4-dioxo-2H,3H,4H,10H-pyrimido[4,5-b]quinolin-3-ide + L-Glutamate + GTP → Coenzyme F420-1 + Phosphate + GDP + H+ | cytosol | 6.3.2.31 | - | -
L-glutamate:coenzyme F420-1 ligase (GDP-forming) | L-Glutamate + GTP + Coenzyme F420-1 → Phosphate + GDP + H+ + Coenzyme F420 | cytosol | 6.3.2.34 | - | -
L-glutamate:coenzyme gamma-F420-2 (ADP-forming) | Coenzyme F420 + ATP + L-Glutamate → ADP + Phosphate + H+ + 5-O-({[(2S)-1-{[(1S)-1-carboxylato-4-{[(1S)-1-carboxylato-4-{[(1S)-1,3-dicarboxylatopropyl]amino}-4-oxobutyl]amino}-4-oxobutyl]amino}-1-oxopropan-2-yl]oxy}phosphinato)-1-deoxy-1-(8-hydroxy-2,4-dioxo-2H-pyrimido[4,5-b]quinolin-3-id-10(4H)-yl)-D-ribitol | cytosol | 6.3.2.32 | - | -
ATP:D-fructose-6-phosphate 1-phosphotransferase | ATP + D-fructose-6-phosphate → ADP + H+ + D-fructose-1,6-bisphosphate | cytosol | 2.7.1.11 | MLHPCA_00550 | -
D-Fructose-1,6-bisphosphate 1-phosphohydrolase | H2O + D-fructose-1,6-bisphosphate → Phosphate + D-fructose-6-phosphate | cytosol | 3.1.3.11 | MLHPCA_12450 or MLHPCA_12950 | -
D-fructose-1,6-bisphosphate D-glyceraldehyde-3-phosphate-lyase (glycerone-phosphate-forming) | D-fructose-1,6-bisphosphate ⇌ Glycerone-phosphate + Glyceraldehyde3-phosphate | cytosol | 4.1.2.13 | MLHPCA_01765 or MLHPCA_21255 | -

Subsystem: Methane metabolism